A KEGG organism pathway
Organism: Borreliella garinii NMJW1 (Prokaryotes > Bacteria > Spirochaetota > Borreliella) (part 1 of 2)
The steps and any description are KEGG's general ones. This genome's genes are matched to them by orthology.

[Reaction sequence 1]
1) Glycerone phosphate <=> D-Glyceraldehyde 3-phosphate. D-Glyceraldehyde 3-phosphate <=> Glycerone phosphate (R01015, EC 5.3.1.1). Catalysed by triosephosphate isomerase (TIM): BgCN_0055.
2) D-Glyceraldehyde 3-phosphate <=> 3-Phospho-D-glyceroyl phosphate. D-Glyceraldehyde 3-phosphate + Orthophosphate + NAD+ <=> 3-Phospho-D-glyceroyl phosphate + NADH + H+ (R01061, EC 1.2.1.12). Catalysed by glyceraldehyde 3-phosphate dehydrogenase (phosphorylating): BgCN_0057.
3) 3-Phospho-D-glyceroyl phosphate <=> 3-Phospho-D-glycerate. ATP + 3-Phospho-D-glycerate <=> ADP + 3-Phospho-D-glyceroyl phosphate (R01512, EC 2.7.2.3). Catalysed by phosphoglycerate kinase: BgCN_0056.
4) 3-Phospho-D-glycerate <=> 2-Phospho-D-glycerate. 2-Phospho-D-glycerate <=> 3-Phospho-D-glycerate (R01518, EC 5.4.2.11). Catalysed by 2,3-bisphosphoglycerate-dependent phosphoglycerate mutase: BgCN_0685.
5) 2-Phospho-D-glycerate <=> Phosphoenolpyruvate. 2-Phospho-D-glycerate <=> Phosphoenolpyruvate + H2O (R00658, EC 4.2.1.11). Catalysed by enolase 1/2/3: BgCN_0339.
6) Phosphoenolpyruvate <=> Pyruvate. ATP + Pyruvate <=> ADP + Phosphoenolpyruvate (R00200, EC 2.7.1.40). Catalysed by pyruvate kinase: BgCN_0350.

[Reaction sequence 2]
1) UMP <=> UDP. ATP + UMP <=> ADP + UDP (R00158, EC 2.7.4.22). Catalysed by uridylate kinase: BgCN_0589.
2) UDP <=> UTP. ATP + UDP <=> ADP + UTP (R00156, EC 2.7.4.6). Catalysed by nucleoside-diphosphate kinase: BgCN_0483.
3) UTP <=> CTP. ATP + UTP + Ammonia <=> ADP + Orthophosphate + CTP (R00571, EC 6.3.4.2). Catalysed by CTP synthase: BgCN_0593. Alternatively: ATP + UTP + L-Glutamine + H2O <=> ADP + Orthophosphate + CTP + L-Glutamate (R00573, EC 6.3.4.2). Catalysed by CTP synthase: BgCN_0593.
4) CTP <=> CDP. ATP + CDP <=> ADP + CTP (R00570, EC 2.7.4.6). Catalysed by nucleoside-diphosphate kinase: BgCN_0483.

[Reaction sequence 3]
1) beta-D-Glucose 6-phosphate <=> D-Glucono-1,5-lactone 6-phosphate. beta-D-Glucose 6-phosphate + NADP+ <=> D-Glucono-1,5-lactone 6-phosphate + NADPH + H+ (R02736, EC 1.1.1.363, 1.1.1.49). Catalysed by glucose-6-phosphate 1-dehydrogenase: BgCN_0662. Alternatively: beta-D-Glucose 6-phosphate + NAD+ <=> D-Glucono-1,5-lactone 6-phosphate + NADH + H+ (R10907, EC 1.1.1.363). Catalysed by glucose-6-phosphate 1-dehydrogenase: BgCN_0662.
2) D-Glucono-1,5-lactone 6-phosphate <=> 6-Phospho-D-gluconate. D-Glucono-1,5-lactone 6-phosphate + H2O <=> 6-Phospho-D-gluconate (R02035, EC 3.1.1.31). Catalysed by 6-phosphogluconolactonase: BgCN_0224.
3) 6-Phospho-D-gluconate <=> D-Ribulose 5-phosphate. 6-Phospho-D-gluconate + NADP+ <=> D-Ribulose 5-phosphate + CO2 + NADPH + H+ (R01528, EC 1.1.1.44). Catalysed by 6-phosphogluconate dehydrogenase: BgCN_0578. Alternatively: 6-Phospho-D-gluconate + NAD+ <=> D-Ribulose 5-phosphate + CO2 + NADH + H+ (R10221, EC 1.1.1.343). Catalysed by 6-phosphogluconate dehydrogenase: BgCN_0578.

[Reaction sequence 4]
1) Pantothenate <=> D-4'-Phosphopantothenate. ATP + Pantothenate <=> ADP + D-4'-Phosphopantothenate (R03018, EC 2.7.1.33). Catalysed by type III pantothenate kinase: BgCN_0542.
2) D-4'-Phosphopantothenate <=> (R)-4'-Phosphopantothenoyl-L-cysteine. CTP + D-4'-Phosphopantothenate + L-Cysteine <=> CMP + Diphosphate + (R)-4'-Phosphopantothenoyl-L-cysteine (R04231, EC 6.3.2.5). Catalysed by phosphopantothenoylcysteine decarboxylase / phosphopantothenate---cysteine ligase: BgCN_0844.
3) (R)-4'-Phosphopantothenoyl-L-cysteine <=> Pantetheine 4'-phosphate. (R)-4'-Phosphopantothenoyl-L-cysteine <=> Pantetheine 4'-phosphate + CO2 (R03269, EC 4.1.1.36). Catalysed by phosphopantothenoylcysteine decarboxylase / phosphopantothenate---cysteine ligase: BgCN_0844.
4) Pantetheine 4'-phosphate <=> Dephospho-CoA. ATP + Pantetheine 4'-phosphate <=> Diphosphate + Dephospho-CoA (R03035, EC 2.7.7.3). Catalysed by pantetheine-phosphate adenylyltransferase: BgCN_0729.
5) Dephospho-CoA <=> CoA. ATP + Dephospho-CoA <=> ADP + CoA (R00130, EC 2.7.1.24). Catalysed by dephospho-CoA kinase: BgCN_0564.

[Reaction sequence 5]
1) Acetyl-CoA <=> Acetyl phosphate. Acetyl-CoA + Orthophosphate <=> CoA + Acetyl phosphate (R00230, EC 2.3.1.8). Catalysed by phosphate acetyltransferase: BgCN_0607.
2) Acetyl phosphate <=> Acetate. ATP + Acetate <=> ADP + Acetyl phosphate (R00315, EC 2.7.2.1). Catalysed by acetate kinase: BgCN_0647.

[Reaction sequence 6 (genes listed for only part of it)]
1) alpha-D-Glucose <=> alpha-D-Glucose 6-phosphate. Reaction R01786 or R02189 or R09085. No gene is listed for this step.
2) alpha-D-Glucose 6-phosphate <=> D-Fructose 6-phosphate (R13199, EC 5.3.1.9). Catalysed by glucose-6-phosphate isomerase: BgCN_0757.
3) D-Fructose 6-phosphate <=> D-Fructose 1,6-bisphosphate. ATP + D-Fructose 6-phosphate <=> ADP + D-Fructose 1,6-bisphosphate (R00756, EC 2.7.1.11). Catalysed by 6-phosphofructokinase 1: BgCN_0754.
4) D-Fructose 1,6-bisphosphate <=> Glycerone phosphate + D-Glyceraldehyde 3-phosphate (R01068, EC 4.1.2.13). Catalysed by fructose-bisphosphate aldolase, class II: BgCN_0458.
5) Glycerone phosphate <=> D-Glyceraldehyde 3-phosphate. Reaction R01015 (BgCN_0055), as in step 1 of reaction sequence 1.
6) D-Glyceraldehyde 3-phosphate <=> 3-Phospho-D-glyceroyl phosphate. Reaction R01061 (BgCN_0057), as in step 2 of reaction sequence 1.
7) 3-Phospho-D-glyceroyl phosphate <=> 3-Phospho-D-glycerate. Reaction R01512 (BgCN_0056), as in step 3 of reaction sequence 1.
8) 3-Phospho-D-glycerate <=> 2-Phospho-D-glycerate. Reaction R01518 (BgCN_0685), as in step 4 of reaction sequence 1.
9) 2-Phospho-D-glycerate <=> Phosphoenolpyruvate. Reaction R00658 (BgCN_0339), as in step 5 of reaction sequence 1.
10) Phosphoenolpyruvate <=> Pyruvate. Reaction R00200 (BgCN_0350), as in step 6 of reaction sequence 1.

[Reaction sequence 7 (genes listed for only part of it)]
1) beta-D-Glucose 6-phosphate <=> D-Glucono-1,5-lactone 6-phosphate. Reaction R02736 (BgCN_0662), as in step 1 of reaction sequence 3. Alternatively: Reaction R10907 (BgCN_0662), as in step 1 of reaction sequence 3.
2) D-Glucono-1,5-lactone 6-phosphate <=> 6-Phospho-D-gluconate. Reaction R02035 (BgCN_0224), as in step 2 of reaction sequence 3.
3) 6-Phospho-D-gluconate <=> D-Ribulose 5-phosphate. Reaction R01528 (BgCN_0578), as in step 3 of reaction sequence 3. Alternatively: Reaction R10221 (BgCN_0578), as in step 3 of reaction sequence 3.
4) D-Ribulose 5-phosphate <=> D-Xylulose 5-phosphate. Reaction R01529. No gene is listed for this step.
5) From the product of step 3: D-Ribulose 5-phosphate <=> D-Ribose 5-phosphate. D-Ribose 5-phosphate <=> D-Ribulose 5-phosphate (R01056, EC 5.3.1.6). Catalysed by ribose 5-phosphate isomerase A: BgCN_0684.
6) D-Ribose 5-phosphate + D-Xylulose 5-phosphate <=> Sedoheptulose 7-phosphate + D-Glyceraldehyde 3-phosphate. Reaction R01641. No gene is listed for this step.
7) Sedoheptulose 7-phosphate + D-Glyceraldehyde 3-phosphate <=> D-Erythrose 4-phosphate + D-Fructose 6-phosphate. Reaction R08575. No gene is listed for this step.
8) D-Erythrose 4-phosphate + D-Xylulose 5-phosphate <=> D-Fructose 6-phosphate + D-Glyceraldehyde 3-phosphate. Reaction R01067. No gene is listed for this step.
9) D-Fructose 6-phosphate <=> alpha-D-Glucose 6-phosphate. Reaction R13199 (BgCN_0757), as in step 2 of reaction sequence 6.
10) alpha-D-Glucose 6-phosphate <=> beta-D-Glucose 6-phosphate (R02739, EC 5.3.1.9). Catalysed by glucose-6-phosphate isomerase: BgCN_0757.

[Reaction sequence 8 (genes listed for only part of it)]
1) Acetyl-CoA <=> Acetoacetyl-CoA. 2 Acetyl-CoA <=> CoA + Acetoacetyl-CoA (R00238, EC 2.3.1.9). Catalysed by acetyl-CoA C-acetyltransferase: BgCN_0110.
2) Acetoacetyl-CoA + Acetyl-CoA <=> (S)-3-Hydroxy-3-methylglutaryl-CoA. (S)-3-Hydroxy-3-methylglutaryl-CoA + CoA <=> Acetyl-CoA + H2O + Acetoacetyl-CoA (R01978, EC 2.3.3.10). Catalysed by hydroxymethylglutaryl-CoA synthase: BgCN_0711.
3) (S)-3-Hydroxy-3-methylglutaryl-CoA <=> (R)-Mevalonate. Reaction R02082. No gene is listed for this step.
4) (R)-Mevalonate <=> (R)-5-Phosphomevalonate. ATP + (R)-Mevalonate <=> ADP + (R)-5-Phosphomevalonate (R02245, EC 2.7.1.36). Catalysed by mevalonate kinase: BgCN_0716.
5) (R)-5-Phosphomevalonate <=> (R)-5-Diphosphomevalonate. ATP + (R)-5-Phosphomevalonate <=> ADP + (R)-5-Diphosphomevalonate (R03245, EC 2.7.4.2). Catalysed by phosphomevalonate kinase: BgCN_0715.
6) (R)-5-Diphosphomevalonate <=> Isopentenyl diphosphate. ATP + (R)-5-Diphosphomevalonate <=> ADP + Orthophosphate + Isopentenyl diphosphate + CO2 (R01121, EC 4.1.1.33). Catalysed by diphosphomevalonate decarboxylase: BgCN_0714.
7) Isopentenyl diphosphate <=> Dimethylallyl diphosphate (R01123, EC 5.3.3.2). Catalysed by isopentenyl-diphosphate Delta-isomerase: BgCN_0712.

[Reaction sequence 9 (genes listed for only part of it)]
1) ADP <=> dADP. Reaction R02017. No gene is listed for this step.
2) dADP <=> dATP. ATP + dADP <=> ADP + dATP (R01137, EC 2.7.4.6). Catalysed by nucleoside-diphosphate kinase: BgCN_0483.
3) New starting compound: GDP <=> dGDP. Reaction R02019. No gene is listed for this step.
4) dGDP <=> dGTP. ATP + dGDP <=> ADP + dGTP (R01857, EC 2.7.4.6). Catalysed by nucleoside-diphosphate kinase: BgCN_0483.
5) New starting compound: CDP <=> dCDP. Reaction R02024. No gene is listed for this step.
6) dCDP <=> dCTP. ATP + dCDP <=> ADP + dCTP (R02326, EC 2.7.4.6). Catalysed by nucleoside-diphosphate kinase: BgCN_0483.
7) New starting compound: UDP <=> dUDP. Reaction R02018. No gene is listed for this step.
8) dUDP <=> dUTP. ATP + dUDP <=> ADP + dUTP (R02331, EC 2.7.4.6). Catalysed by nucleoside-diphosphate kinase: BgCN_0483.

[Reaction sequence 10 (genes listed for only part of it)]
1) Tetrahydrofolate <=> 5,10-Methylenetetrahydrofolate. 5,10-Methylenetetrahydrofolate + Glycine + H2O <=> Tetrahydrofolate + L-Serine (R00945, EC 2.1.2.1). Catalysed by glycine hydroxymethyltransferase: BgCN_0621.
2) 5,10-Methylenetetrahydrofolate <=> 5,10-Methenyltetrahydrofolate. 5,10-Methylenetetrahydrofolate + NADP+ <=> 5,10-Methenyltetrahydrofolate + NADPH (R01220, EC 1.5.1.5). Catalysed by methylenetetrahydrofolate dehydrogenase (NADP+) / methenyltetrahydrofolate cyclohydrolase: BgCN_0026.
3) 5,10-Methenyltetrahydrofolate <=> 10-Formyltetrahydrofolate. 5,10-Methenyltetrahydrofolate + H2O <=> 10-Formyltetrahydrofolate + H+ (R01655, EC 3.5.4.9). Catalysed by methylenetetrahydrofolate dehydrogenase (NADP+) / methenyltetrahydrofolate cyclohydrolase: BgCN_0026.
4) 10-Formyltetrahydrofolate <=> Tetrahydrofolate. Reaction R00943. No gene is listed for this step.

[Reaction sequence 11 (genes listed for only part of it)]
1) L-Methionine <=> S-Adenosyl-L-methionine. Orthophosphate + Diphosphate + S-Adenosyl-L-methionine <=> ATP + L-Methionine + H2O (R00177, EC 2.5.1.6). Catalysed by S-adenosylmethionine synthetase: BgCN_0377.
2) S-Adenosyl-L-methionine <=> S-Adenosyl-L-homocysteine. Reaction R10404. No gene is listed for this step.
3) S-Adenosyl-L-homocysteine <=> S-Ribosyl-L-homocysteine. S-Adenosyl-L-homocysteine + H2O <=> S-Ribosyl-L-homocysteine + Adenine (R00194, EC 3.2.2.9). Catalysed by adenosylhomocysteine nucleosidase: BgCN_0376, BgCN_0606.
4) S-Ribosyl-L-homocysteine <=> L-Homocysteine. S-Ribosyl-L-homocysteine <=> (S)-4,5-Dihydroxypentane-2,3-dione + L-Homocysteine (R01291, EC 4.4.1.21). Catalysed by S-ribosylhomocysteine lyase: BgCN_0378.
5) L-Homocysteine <=> L-Cystathionine. Reaction R10305. No gene is listed for this step.
6) L-Cystathionine <=> L-Cysteine. Reaction R01001. No gene is listed for this step.

[Reaction sequence 12 (genes listed for only part of it)]
1) IMP <=> N6-(1,2-Dicarboxyethyl)-AMP. Reaction R01135. No gene is listed for this step.
2) N6-(1,2-Dicarboxyethyl)-AMP <=> AMP. Reaction R01083. No gene is listed for this step.
3) AMP <=> ADP. ATP + AMP <=> 2 ADP (R00127, EC 2.7.4.3). Catalysed by adenylate kinase: BgCN_0422.
4) ADP <=> ATP. ATP + NDP <=> ADP + Nucleoside triphosphate (R00331, EC 2.7.4.6). Catalysed by nucleoside-diphosphate kinase: BgCN_0483.

[Reaction sequence 13 (genes listed for only part of it)]
1) alpha-D-Glucose <=> alpha-D-Glucose 6-phosphate. Reaction R01786 or R02189. No gene is listed for this step.
2) alpha-D-Glucose 6-phosphate <=> D-Glucose 1-phosphate. D-Glucose 1-phosphate <=> alpha-D-Glucose 6-phosphate (R00959, EC 5.4.2.2). Catalysed by phosphoglucomutase: BgCN_0004.
3) D-Glucose 1-phosphate <=> UDP-glucose. UTP + D-Glucose 1-phosphate <=> Diphosphate + UDP-glucose (R00289, EC 2.7.7.9). Catalysed by UTP--glucose-1-phosphate uridylyltransferase: BgCN_0003, BgCN_0208.

[Reaction sequence 14 (genes listed for only part of it)]
1) D-Fructose 6-phosphate <=> D-Mannose 6-phosphate. D-Mannose 6-phosphate <=> D-Fructose 6-phosphate (R00772, EC 5.3.1.8). Catalysed by mannose-6-phosphate isomerase: BgCN_0413.
2) D-Mannose 6-phosphate <=> D-Mannose 1-phosphate (R01818, EC 5.4.2.8). Catalysed by phosphomannomutase: BgCN_0867.
3) D-Mannose 1-phosphate <=> GDP-mannose. Reaction R00885. No gene is listed for this step.

[Further reactions]
  3-Oxohexanoyl-CoA <=> Butanoyl-CoA + Acetyl-CoA. Acetyl-CoA + Butanoyl-CoA <=> CoA + 3-Oxohexanoyl-CoA (R01177, EC 2.3.1.9). Catalysed by acetyl-CoA C-acetyltransferase: BgCN_0110.
  D-Erythrose 4-phosphate + Glycerone phosphate <=> Sedoheptulose 1,7-bisphosphate. Sedoheptulose 1,7-bisphosphate <=> Glycerone phosphate + D-Erythrose 4-phosphate (R01829, EC 4.1.2.13). Catalysed by fructose-bisphosphate aldolase, class II: BgCN_0458.
  5'-Methylthioadenosine <=> 5-Methylthio-D-ribose. 5'-Methylthioadenosine + H2O <=> Adenine + 5-Methylthio-D-ribose (R01401, EC 3.2.2.9). Catalysed by adenosylhomocysteine nucleosidase: BgCN_0376, BgCN_0606.
  5'-Methylthioadenosine <=> S-Methyl-5-thio-D-ribose 1-phosphate. 5'-Methylthioadenosine + Orthophosphate <=> Adenine + S-Methyl-5-thio-D-ribose 1-phosphate (R01402, EC 2.4.2.28). Catalysed by purine-nucleoside/S-methyl-5'-thioadenosine phosphorylase / adenosine deaminase: BgCN_0487.
  L-Glutamate <=> L-Glutamyl-tRNA(Glu). tRNA(Glu) + L-Glutamate + ATP <=> L-Glutamyl-tRNA(Glu) + Diphosphate + AMP (R05578, EC 6.1.1.17). Catalysed by glutamyl-tRNA synthetase: BgCN_0373.
  2-Phosphoglycolate <=> Glycolate. 2-Phosphoglycolate + H2O <=> Glycolate + Orthophosphate (R01334, EC 3.1.3.18). Catalysed by phosphoglycolate phosphatase: BgCN_0704.
  Guanosine <=> alpha-D-Ribose 1-phosphate. Guanosine + Orthophosphate <=> Guanine + alpha-D-Ribose 1-phosphate (R02147, EC 2.4.2.1). Catalysed by purine-nucleoside/S-methyl-5'-thioadenosine phosphorylase / adenosine deaminase: BgCN_0487.
  Nicotinate D-ribonucleotide <=> Deamino-NAD+. ATP + Nicotinate D-ribonucleotide <=> Diphosphate + Deamino-NAD+ (R03005, EC 2.7.7.18). Catalysed by nicotinate-nucleotide adenylyltransferase: BgCN_0812.
  Deamino-NAD+ <=> NAD+. ATP + Deamino-NAD+ + L-Glutamine + H2O <=> AMP + Diphosphate + NAD+ + L-Glutamate (R00257, EC 6.3.5.1). Catalysed by NAD+ synthase (glutamine-hydrolysing): BgCN_0538.
  Anthraniloyl-CoA <=> 2-Methylquinolin-4-ol. Anthraniloyl-CoA + 2 Malonyl-CoA <=> 2-Methylquinolin-4-ol + 3 CO2 + 3 CoA (R12049, EC 2.3.1.-). Catalysed by acyl carrier protein: BgCN_0730.
  Adenosine <=> Inosine. Adenosine + H2O <=> Inosine + Ammonia (R01560, EC 3.5.4.4). Catalysed by purine-nucleoside/S-methyl-5'-thioadenosine phosphorylase / adenosine deaminase: BgCN_0487.
  Inosine <=> Hypoxanthine. Inosine + Orthophosphate <=> Hypoxanthine + alpha-D-Ribose 1-phosphate (R01863, EC 2.4.2.1). Catalysed by purine-nucleoside/S-methyl-5'-thioadenosine phosphorylase / adenosine deaminase: BgCN_0487.
  Thiamin monophosphate <=> Thiamine. Thiamin monophosphate + H2O <=> Thiamine + Orthophosphate (R02135, EC 3.1.3.100). Catalysed by ribosome biogenesis GTPase / thiamine phosphate phosphatase: BgCN_0100.
  dTMP <=> dTDP. ATP + dTMP <=> ADP + dTDP (R02094, EC 2.7.4.9). Catalysed by dTMP kinase: BgCN_0824.
  dTDP <=> dTTP. ATP + dTDP <=> ADP + dTTP (R02093, EC 2.7.4.6). Catalysed by nucleoside-diphosphate kinase: BgCN_0483.
  UDP-N-acetyl-alpha-D-glucosamine <=> UDP-N-acetyl-3-(1-carboxyvinyl)-D-glucosamine. Phosphoenolpyruvate + UDP-N-acetyl-alpha-D-glucosamine <=> UDP-N-acetyl-3-(1-carboxyvinyl)-D-glucosamine + Orthophosphate (R00660, EC 2.5.1.7). Catalysed by UDP-N-acetylglucosamine 1-carboxyvinyltransferase: BgCN_0492.
  UDP-N-acetyl-3-(1-carboxyvinyl)-D-glucosamine <=> UDP-N-acetylmuramate. UDP-N-acetylmuramate + NAD+ <=> UDP-N-acetyl-3-(1-carboxyvinyl)-D-glucosamine + NADH + H+ (R03191, EC 1.3.1.98). Catalysed by UDP-N-acetylmuramate dehydrogenase: BgCN_0618.
  UDP-N-acetyl-3-(1-carboxyvinyl)-D-glucosamine <=> UDP-N-acetylmuramate. UDP-N-acetylmuramate + NADP+ <=> UDP-N-acetyl-3-(1-carboxyvinyl)-D-glucosamine + NADPH + H+ (R03192, EC 1.3.1.98). Catalysed by UDP-N-acetylmuramate dehydrogenase: BgCN_0618.
  Carbamoyl phosphate <=> L-Citrulline. Carbamoyl phosphate + L-Ornithine <=> Orthophosphate + L-Citrulline (R01398, EC 2.1.3.3). Catalysed by ornithine carbamoyltransferase: BgCN_0875.
  GDP <=> GTP. ATP + GDP <=> ADP + GTP (R00330, EC 2.7.4.6). Catalysed by nucleoside-diphosphate kinase: BgCN_0483.
  1D-myo-Inositol 3-phosphate <=> myo-Inositol. 1D-myo-Inositol 3-phosphate + H2O <=> myo-Inositol + Orthophosphate (R01187, EC 3.1.3.25). Catalysed by myo-inositol-1(or 4)-monophosphatase: BgCN_0539.
  sn-Glycerol 3-phosphate <=> 1-Acyl-sn-glycerol 3-phosphate. sn-Glycerol 3-phosphate + Acyl-CoA <=> 1-Acyl-sn-glycerol 3-phosphate + CoA (R00851, EC 2.3.1.15). Catalysed by glycerol-3-phosphate O-acyltransferase: BgCN_0330.
  1-Acyl-sn-glycerol 3-phosphate <=> Phosphatidate. Phosphatidate + CoA <=> 1-Acyl-sn-glycerol 3-phosphate + Acyl-CoA (R02241, EC 2.3.1.51). Catalysed by 1-acyl-sn-glycerol-3-phosphate acyltransferase: BgCN_0037.
  Phosphatidate <=> CDP-diacylglycerol. CTP + Phosphatidate <=> Diphosphate + CDP-diacylglycerol (R01799, EC 2.7.7.41). Catalysed by phosphatidate cytidylyltransferase: BgCN_0120.
  Starch <=> D-Glucose 1-phosphate. Starch + Orthophosphate <=> Amylose + D-Glucose 1-phosphate (R02111, EC 2.4.1.1). Catalysed by 4-alpha-glucanotransferase: BgCN_0164.
  D-Glucose 1-phosphate <=> D-Glucose 6-phosphate (R08639, EC 5.4.2.2). Catalysed by phosphoglucomutase: BgCN_0004.
  UDP-glucuronate <=> UDP-D-galacturonate (R01385, EC 5.1.3.6). Catalysed by UDP-glucuronate 4-epimerase: BgCN_0457.
  Hexadecanoic acid <=> Palmitoyl-CoA. ATP + Hexadecanoic acid + CoA <=> AMP + Palmitoyl-CoA + Diphosphate (R01280, EC 6.2.1.3). Catalysed by long-chain-fatty-acid---CoA ligase: BgCN_0138, BgCN_0612.
  D-Ribose 5-phosphate <=> 5-Phospho-alpha-D-ribose 1-diphosphate. ATP + D-Ribose 5-phosphate <=> AMP + 5-Phospho-alpha-D-ribose 1-diphosphate (R01049, EC 2.7.6.1). Catalysed by ribose-phosphate pyrophosphokinase: BgCN_0561.
  CoA <=> Acyl-carrier protein. CoA + Apo-[acyl-carrier protein] <=> Adenosine 3',5'-bisphosphate + Acyl-carrier protein (R01625, EC 2.7.8.7). Catalysed by holo-[acyl-carrier protein] synthase: BgCN_0010.
  Propanoyl-CoA <=> Propanoyl phosphate. Propanoyl-CoA + Orthophosphate <=> Propanoyl phosphate + CoA (R00921, EC 2.3.1.8). Catalysed by phosphate acetyltransferase: BgCN_0607.
  L-Glutamate <=> D-Glutamate (R00260, EC 5.1.1.3). Catalysed by glutamate racemase: BgCN_0101.
  Pyridoxine <=> Pyridoxine phosphate. ATP + Pyridoxine <=> ADP + Pyridoxine phosphate (R01909, EC 2.7.1.35). Catalysed by pyridoxine kinase: BgCN_0797.
  alpha-D-Ribose 1,2-cyclic phosphate 5-phosphate <=> D-Ribose 1,5-bisphosphate. alpha-D-Ribose 1,2-cyclic phosphate 5-phosphate + H2O <=> D-Ribose 1,5-bisphosphate (R10205, EC 3.1.4.55). Catalysed by phosphoribosyl 1,2-cyclic phosphate phosphodiesterase: BgCN_0547.
  Pyruvate <=> (S)-Lactate. (S)-Lactate + NAD+ <=> Pyruvate + NADH + H+ (R00703, EC 1.1.1.27). Catalysed by L-lactate dehydrogenase: BgCN_0088.
  D-Alanine <=> D-Alanyl-D-alanine. ATP + 2 D-Alanine <=> ADP + Orthophosphate + D-Alanyl-D-alanine (R01150, EC 6.3.2.4). Catalysed by D-alanine-D-alanine ligase: BgCN_0197.
  Phosphoenolpyruvate <=> Pyruvate. Nucleoside triphosphate + Pyruvate <=> NDP + Phosphoenolpyruvate (R02320, EC 2.7.1.40). Catalysed by pyruvate kinase: BgCN_0350.
  Glycerone phosphate <=> Methylglyoxal. Glycerone phosphate <=> Methylglyoxal + Orthophosphate (R01016, EC 4.2.3.3). Catalysed by methylglyoxal synthase: BgCN_0365.
  D-Fructose 6-phosphate <=> D-Fructose 1,6-bisphosphate. Diphosphate + D-Fructose 6-phosphate <=> Orthophosphate + D-Fructose 1,6-bisphosphate (R00764, EC 2.7.1.90). Catalysed by diphosphate-dependent phosphofructokinase: BgCN_0020.

The pathway described above: Metabolic pathways - Borreliella garinii NMJW1
KEGG pathway bgn01100
Class: Pathway map
